Valine, leucine and isoleucine degradation in an organism or community that the file does not name
Subsystem of HOT1A3_BlastKOALA_KEGG_gapfill_model_SEED_model (wosnat/HOT1A3-model), a genome-scale metabolic model of an organism or community that the file does not name. It holds 24 reactions and 18 genes.
The model file names no subsystems; reactions are grouped by the subsystem or pathway that their identifiers have in BiGG, VMH, KEGG or MetaCyc, so a group may be only a fragment of its pathway.

- 3-Hydroxyisovaleryl-CoA <=> H2O + H+ + Dimethylacryloyl-CoA in the cytosol_0. 3-Hydroxyisopentyl-CoA hydro-lyase (EC 4.2.1.17), encoded by ACZ81_RS02650 or ACZ81_RS12490 or ACZ81_RS06160 or ACZ81_RS14040.
- FADH2 + Dimethylacryloyl-CoA => FAD + H+ + Isovaleryl-CoA in the cytosol_0. 3-Methylbutanoyl-CoA:(acceptor) 2,3-oxidoreductase (EC 1.3.8.4, 1.3.99.10, 1.3.99.3), encoded by ACZ81_RS08270 or ACZ81_RS11295 or ACZ81_RS00445.
- Dihydrolipoamide + Isovaleryl-CoA <=> CoA + S-(3-Methylbutanoyl)-dihydrolipoamide-E in the cytosol_0. 3 methylbutanoyl CoA enzyme N6 dihydrolipoyllysine S 3 methylbutanoyltransferase (EC 2.3.1.168), encoded by ACZ81_RS10155.
- Lipoamide + 3-Methyl-1-hydroxybutyl-TPP <=> TPP + S-(3-Methylbutanoyl)-dihydrolipoamide-E in the cytosol_0. rxn07433 (EC 1.2.4.4), encoded by ACZ81_RS10145 or ACZ81_RS10150.
- Lipoamide + 2-Methyl-1-hydroxypropyl-TPP <=> TPP + S-(2-Methylpropionyl)-dihydrolipoamide in the cytosol_0. rxn07431 (EC 1.2.4.4), encoded by ACZ81_RS10150 or ACZ81_RS10145.
- TPP + H+ + 3MOP => CO2 + 2-Methyl-1-hydroxybutyl-TPP in the cytosol_0. rxn07434 (EC 1.2.4.4), encoded by ACZ81_RS10150 or ACZ81_RS10145.
- Lipoamide + 2-Methyl-1-hydroxybutyl-TPP <=> TPP + S-(2-Methylbutanoyl)-dihydrolipoamide-E in the cytosol_0. rxn07435 (EC 1.2.4.4), encoded by ACZ81_RS10150 or ACZ81_RS10145.
- TPP + H+ + 3-Methyl-2-oxobutanoate => CO2 + 2-Methyl-1-hydroxypropyl-TPP in the cytosol_0. rxn07430 (EC 1.2.4.4), encoded by ACZ81_RS10145 or ACZ81_RS10150.
- TPP + H+ + 4MOP => CO2 + 3-Methyl-1-hydroxybutyl-TPP in the cytosol_0. rxn07432 (EC 1.2.4.4), encoded by ACZ81_RS10145 or ACZ81_RS10150.
- Dihydrolipoamide + 2-Methylbutyryl-CoA <=> CoA + S-(2-Methylbutanoyl)-dihydrolipoamide-E in the cytosol_0. S 2 methylbutanoyl CoA enzyme N6 dihydrolipoyllysine S 2 methylbutanoyltransferase (EC 2.3.1.168), encoded by ACZ81_RS10155.
- Dihydrolipoamide + Isobutyryl-CoA <=> CoA + S-(2-Methylpropionyl)-dihydrolipoamide in the cytosol_0. 2 methylpropanoyl CoA enzyme N6 dihydrolipoyllysine S 2 methylpropanoyltransferase (EC 2.3.1.168), encoded by ACZ81_RS10155.
- ATP + H2CO3 + Dimethylacryloyl-CoA => ADP + Phosphate + H+ + 3-Methylglutaconyl-CoA in the cytosol_0. 3-Methylcrotonoyl-CoA:carbon-dioxide ligase (ADP-forming) (EC 6.4.1.4), encoded by ACZ81_RS08255 or ACZ81_RS08265.
- HMG-CoA <=> H2O + 3-Methylglutaconyl-CoA in the cytosol_0. S 3 Hydroxy 3 methylglutaryl CoA hydro lyase trans 3 methylglutaconyl CoA forming (EC 4.2.1.18), encoded by ACZ81_RS08260.
- NAD + 2-methyl-3-hydroxy-butyryl-CoA <=> NADH + H+ + 2-Methylacetoacetyl-CoA in the cytosol_0. (2S,3S)-3-hydroxy-2-methylbutanoyl-CoA:NAD+ oxidoreductase (EC 1.1.1.178, 1.1.1.35), encoded by ACZ81_RS06160 or ACZ81_RS02650.
- Acetyl-CoA + Propionyl-CoA <=> CoA + 2-Methylacetoacetyl-CoA in the cytosol_0. acetyl CoA propanoyl CoA 2 C acetyltransferase (EC 2.3.1.16, 2.3.1.9), encoded by ACZ81_RS02645 or ACZ81_RS06155.
- 2-Oxoglutarate + L-Isoleucine <=> L-Glutamate + 3MOP in the cytosol_0. L-Isoleucine:2-oxoglutarate aminotransferase (EC 2.6.1.42), encoded by ACZ81_RS01625.
- 2-Oxoglutarate + L-Valine <=> L-Glutamate + 3-Methyl-2-oxobutanoate in the cytosol_0. L-Valine:2-oxoglutarate aminotransferase (EC 2.6.1.42, 2.6.1.6), encoded by ACZ81_RS01625.
- 2-Oxoglutarate + L-Leucine <=> L-Glutamate + 4MOP in the cytosol_0. L-Leucine:2-oxoglutarate aminotransferase (EC 2.6.1.42, 2.6.1.6, 2.6.1.67), encoded by ACZ81_RS01625.
- H2O + NAD + L-Leucine <=> NADH + NH3 + H+ + 4MOP in the cytosol_0. L-leucine:NAD+ oxidoreductase(deaminating) (EC 1.4.1.9), encoded by ACZ81_RS05505.
- H2O + NAD + L-Valine <=> NADH + NH3 + H+ + 3-Methyl-2-oxobutanoate in the cytosol_0. L-Valine:NAD+ oxidoreductase(deaminating) (EC 1.4.1.-, 1.4.1.23, 1.4.1.9), encoded by ACZ81_RS05505.
- H2O + NAD + 3-Oxo-2-methylpropanoate <=> NADH + 2 H+ + Methylmalonate in the cytosol_0. (S)-Methylmalonate semialdehyde:NAD+ oxidoreductase (EC 1.2.1.3), encoded by ACZ81_RS02375.
- H2O + Methacrylyl-CoA <=> (S)-3-Hydroxyisobutyryl-CoA in the cytosol_0. (S)-3-Hydroxyisobutyryl-CoA hydro-lyase (EC 4.2.1.17), encoded by ACZ81_RS06160 or ACZ81_RS14040 or ACZ81_RS12490 or ACZ81_RS02650.
- 2-methyl-3-hydroxy-butyryl-CoA <=> H2O + Tiglyl-CoA in the cytosol_0. (2S,3S)-3-Hydroxy-2-methylbutanoyl-CoA hydro-liase (EC 4.2.1.17), encoded by ACZ81_RS06160 or ACZ81_RS14040 or ACZ81_RS02650 or ACZ81_RS12490.
- A + (S)-2-Methylbutanoyl-CoA <=> Tiglyl-CoA + AH2 in the cytosol_0. S 2 methylbutanoyl CoA acceptor 2 3 oxidoreductase, encoded by ACZ81_RS11295 or ACZ81_RS00445.

Genes: ACZ81_RS10150, ACZ81_RS10145, ACZ81_RS02650, ACZ81_RS12490, ACZ81_RS06160, ACZ81_RS14040, ACZ81_RS10155, ACZ81_RS08260, ACZ81_RS01625, ACZ81_RS05505, ACZ81_RS02375, ACZ81_RS08270, ACZ81_RS11295, ACZ81_RS00445, ACZ81_RS08255, ACZ81_RS08265, ACZ81_RS02645, ACZ81_RS06155